beta-Alanine metabolism in Achromobacter insuavis
Subsystem of unknown_taxon_SEED_model (opencobra/COBRA.papers), a genome-scale metabolic model of Achromobacter insuavis. It holds 6 reactions and 28 genes.
The model file names no subsystems; reactions are grouped by the subsystem or pathway that their identifiers have in BiGG, VMH, KEGG or MetaCyc, so a group may be only a fragment of its pathway.

reaction | equation | compartment | EC | gene rule | PMID
3 Oxopropanoate NAD plus oxidoreductase decarboxylating CoA acetylating | NAD + CoA + 3-Oxopropanoate <=> NADH + CO2 + Acetyl-CoA | cytosol_0 | 1.2.1.18, 1.2.1.27 | Achromobacter_insuavis_AXX_A__.RAST.CDS.1360 or Achromobacter_insuavis_AXX_A__.RAST.CDS.3546 | -
L-Alanine:3-oxopropanoate aminotransferase | L-Alanine + 3-Oxopropanoate <=> Pyruvate + beta-Alanine | cytosol_0 | 2.6.1.18 | Achromobacter_insuavis_AXX_A__.RAST.CDS.3556 or Achromobacter_insuavis_AXX_A__.RAST.CDS.1359 | -
3 aminopropanal NAD plus oxidoreductase | NADH + 2 H+ + beta-Alanine <=> H2O + NAD + 3-Aminopropanal | cytosol_0 | 1.2.1.-, 1.2.1.19, 1.2.1.3 | Achromobacter_insuavis_AXX_A__.RAST.CDS.1246 or Achromobacter_insuavis_AXX_A__.RAST.CDS.1487 or Achromobacter_insuavis_AXX_A__.RAST.CDS.2069 or Achromobacter_insuavis_AXX_A__.RAST.CDS.2498 or Achromobacter_insuavis_AXX_A__.RAST.CDS.4119 or Achromobacter_insuavis_AXX_A__.RAST.CDS.4403 or Achromobacter_insuavis_AXX_A__.RAST.CDS.5140 | -
Pantoate beta alanine ligase AMP forming | ATP + beta-Alanine + Pantoate => PPi + AMP + 2 H+ + PAN | cytosol_0 | 6.3.2.1 | Achromobacter_insuavis_AXX_A__.RAST.CDS.2686 | -
3-Hydroxypropionyl-CoA hydro-lyase | 3-Hydroxypropanoyl-CoA <=> H2O + Acrylyl-CoA | cytosol_0 | 4.2.1.116, 4.2.1.17 | Achromobacter_insuavis_AXX_A__.RAST.CDS.5909 or Achromobacter_insuavis_AXX_A__.RAST.CDS.2718 or Achromobacter_insuavis_AXX_A__.RAST.CDS.275 or Achromobacter_insuavis_AXX_A__.RAST.CDS.3074 or Achromobacter_insuavis_AXX_A__.RAST.CDS.2559 or Achromobacter_insuavis_AXX_A__.RAST.CDS.257 or Achromobacter_insuavis_AXX_A__.RAST.CDS.5535 or Achromobacter_insuavis_AXX_A__.RAST.CDS.5756 or Achromobacter_insuavis_AXX_A__.RAST.CDS.2523 or Achromobacter_insuavis_AXX_A__.RAST.CDS.5000 or Achromobacter_insuavis_AXX_A__.RAST.CDS.3713 or Achromobacter_insuavis_AXX_A__.RAST.CDS.259 or Achromobacter_insuavis_AXX_A__.RAST.CDS.3055 or Achromobacter_insuavis_AXX_A__.RAST.CDS.2558 or Achromobacter_insuavis_AXX_A__.RAST.CDS.4325 | -
L aspartate 1 carboxy lyase beta alanine forming | L-Aspartate + H+ => CO2 + beta-Alanine | cytosol_0 | 4.1.1.11, 4.1.1.15 | Achromobacter_insuavis_AXX_A__.RAST.CDS.4029 | -